filtered-Reactions.tbl (DriesClose/Validation-PaRMMoSaHN): D-fructuronate degradation
Organism: an organism or community that the file does not name
4 reactions and 3 genes.

1. D-Mannonate:NAD+ 5-oxidoreductase, EC 1.1.1.57
   NAD + D-Mannonate <=> H+ + NADH + D-Fructuronate  (cytosol)
   Genes: MAHDIM_09210
   KEGG R02454; MetaNetX MNXR101389

2. D-mannonate hydro-lyase, EC 4.2.1.8
   D-Mannonate => H2O + 2-keto-3-deoxygluconate  (cytosol)
   Genes: MAHDIM_09205
   MetaNetX MNXR101679

3. ATP:2-dehydro-3-deoxy-D-gluconate 6-phosphotransferase, EC 2.7.1.178, 2.7.1.45
   ATP + 2-keto-3-deoxygluconate => H+ + ADP + 2-Keto-3-deoxy-6-phosphogluconate  (cytosol)
   Genes: MAHDIM_09185
   MetaNetX MNXR97216

4. ATP:2-dehydro-3-deoxy-D-gluconate 6-phosphotransferase, EC 2.7.1.178, 2.7.1.45
   ATP + 2-keto-3-deoxygluconate => H+ + ADP + 2-Dehydro-3-deoxy-D-galactonate 6-phosphate  (cytosol)
   Genes: MAHDIM_09185

Genes: MAHDIM_09185, MAHDIM_09210, MAHDIM_09205